One subsystem of Skeletal Muscle ['T1(81446)'] (ACabbia/tissueModels-distance), a genome-scale metabolic model of an organism or community that the file does not name: 438 reactions and 64 genes (part 2 of 3).
The model file names no subsystems; reactions are grouped by the subsystem or pathway that their identifiers have in BiGG, VMH, KEGG or MetaCyc, so a group may be only a fragment of its pathway.

167. isomerization trans(C12:2)m
   4 proton + (3Z,6Z)-dodecadienoyl-CoA(4-) → (2-trans,6-cis)-dodeca-2,6-dienoyl-CoA  (mitochondrion)
   Genes: HGNC:2703

168. Beta oxidation of long chain fatty acid
   coenzyme A(4-) + FAD + water + gamma-linolenoyl-CoA(4-) + NAD(1-) → acetyl-CoA(4-) + C16:3 fatty acyl-coa, derived from C18:3 + FADH2(2-) + proton + NADH(2-)  (mitochondrion)
   Genes: (HGNC:21497 and HGNC:4801 and HGNC:4803) or (HGNC:4801 and HGNC:4803 and HGNC:88) or (HGNC:4801 and HGNC:4803 and HGNC:89) or (HGNC:4801 and HGNC:4803 and HGNC:92)

169. Beta oxidation of long chain fatty acid
   C16:3 fatty acyl-coa, derived from C18:3 + coenzyme A(4-) + FAD + water + NAD(1-) + NADPH(4-) → acetyl-CoA(4-) + C14:2 fatty acyl-coa, derived from C18:3 + FADH2(2-) + NADH(2-) + NADP(3-)  (mitochondrion)
   Genes: (HGNC:14601 and HGNC:21497 and HGNC:2753 and HGNC:4801 and HGNC:4803) or (HGNC:14601 and HGNC:2753 and HGNC:4801 and HGNC:4803 and HGNC:88) or (HGNC:14601 and HGNC:2753 and HGNC:4801 and HGNC:4803 and HGNC:89) or (HGNC:14601 and HGNC:2753 and HGNC:4801 and HGNC:4803 and HGNC:92) or (HGNC:21497 and HGNC:2703 and HGNC:2753 and HGNC:4801 and HGNC:4803) or (HGNC:2703 and HGNC:2753 and HGNC:4801 and HGNC:4803 and HGNC:88) or (HGNC:2703 and HGNC:2753 and HGNC:4801 and HGNC:4803 and HGNC:89) or (HGNC:2703 and HGNC:2753 and HGNC:4801 and HGNC:4803 and HGNC:92)

170. Beta oxidation of long chain fatty acid
   C14:2 fatty acyl-coa, derived from C18:3 + coenzyme A(4-) + FAD + water + NAD(1-) → acetyl-CoA(4-) + C12:2 fatty acyl-coa, derived from C18:3 + FADH2(2-) + proton + NADH(2-)  (mitochondrion)
   Genes: (HGNC:21497 and HGNC:4801 and HGNC:4803) or (HGNC:4801 and HGNC:4803 and HGNC:88) or (HGNC:4801 and HGNC:4803 and HGNC:89) or (HGNC:4801 and HGNC:4803 and HGNC:92)

171. Beta oxidation of long chain fatty acid
   C12:2 fatty acyl-coa, derived from C18:3 + coenzyme A(4-) + water + NAD(1-) → acetyl-CoA(4-) + cis-dec-4-enoyl-CoA + proton + NADH(2-)  (mitochondrion)
   Genes: (HGNC:14601 and HGNC:4801 and HGNC:4803) or (HGNC:2703 and HGNC:4801 and HGNC:4803)

172. Beta oxidation of fatty acid
   cis-dec-4-enoyl-CoA + coenzyme A(4-) + FAD + water + NAD(1-) + NADPH(4-) → acetyl-CoA(4-) + FADH2(2-) + NADH(2-) + NADP(3-) + octanoyl-CoA(4-)  (mitochondrion)
   Genes: (HGNC:14601 and HGNC:2753 and HGNC:4801 and HGNC:4803 and HGNC:88) or (HGNC:14601 and HGNC:2753 and HGNC:4801 and HGNC:4803 and HGNC:89) or (HGNC:14601 and HGNC:2753 and HGNC:4801 and HGNC:4803 and HGNC:92) or (HGNC:2703 and HGNC:2753 and HGNC:4801 and HGNC:4803 and HGNC:88) or (HGNC:2703 and HGNC:2753 and HGNC:4801 and HGNC:4803 and HGNC:89) or (HGNC:2703 and HGNC:2753 and HGNC:4801 and HGNC:4803 and HGNC:92)

173. Beta oxidation of fatty acid
   coenzyme A(4-) + water + NAD(1-) + (5Z,8Z,11Z,14Z,17Z)-icosapentaenoyl-CoA(4-) → acetyl-CoA(4-) + proton + NADH(2-) + (6Z,9Z,12Z,15Z)-octadecatetraenoyl-CoA(4-)  (mitochondrion)
   Genes: HGNC:89 or HGNC:90

174. fatty acid beta oxidation(C18:4-->C16:4)m
   coenzyme A(4-) + FAD + water + NAD(1-) + (6Z,9Z,12Z,15Z)-octadecatetraenoyl-CoA(4-) → 4,7,10,13-hexadecatetraenoylcoa + acetyl-CoA(4-) + FADH2(2-) + proton + NADH(2-)  (mitochondrion)
   Genes: HGNC:4801 and HGNC:4803 and HGNC:92

175. fatty acid beta oxidation(C16:4-->C16:5)m
   4,7,10,13-hexadecatetraenoylcoa + FAD → FADH2(2-) + 2,4,7,10,13-hexadecapentenoylcoa  (mitochondrion)
   Genes: HGNC:92

176. fatty acid beta oxidation (C16:5-->C16:4)m
   proton + 2,4,7,10,13-hexadecapentenoylcoa + NADPH(4-) → 3,7,10,13-hexadecatetraenoylcoa + NADP(3-)  (mitochondrion)
   Genes: HGNC:2753

177. isomerization(C16:4)m
   3,7,10,13-hexadecatetraenoylcoa → 2,7,10,13-hexadecatetraenoylcoa  (mitochondrion)
   Genes: HGNC:2703

178. fatty acid beta oxidation(C16:4-->C14:3)m
   2,7,10,13-hexadecatetraenoylcoa + coenzyme A(4-) + water + NAD(1-) → 5,8,11-tetradecatrienoylcoa + acetyl-CoA(4-) + proton + NADH(2-)  (mitochondrion)
   Genes: HGNC:4801 and HGNC:4803

179. fatty acid beta oxidation(C14:3-->C12:3)m
   5,8,11-tetradecatrienoylcoa + coenzyme A(4-) + FAD + water + NAD(1-) → 3,6,9-dodecatrienoylcoa + acetyl-CoA(4-) + FADH2(2-) + proton + NADH(2-)  (mitochondrion)
   Genes: HGNC:4801 and HGNC:4803 and HGNC:92

180. isomerization(C12:3)m
   3,6,9-dodecatrienoylcoa → 2,6,9-dodecatrienoylcoa  (mitochondrion)
   Genes: HGNC:2703

181. fatty acid beta oxidation(C12:3-->C10:2)m
   2,6,9-dodecatrienoylcoa + coenzyme A(4-) + water + NAD(1-) → acetyl-CoA(4-) + 4,7-decadienoylcoa + proton + NADH(2-)  (mitochondrion)
   Genes: HGNC:3151 and HGNC:4799 and HGNC:83

182. fatty acid beta oxidation(C10:2-->C10:3)m
   4,7-decadienoylcoa + FAD → 2,4,7-decatrienoylcoa + FADH2(2-)  (mitochondrion)
   Genes: HGNC:89

183. fatty acid beta oxidation(C10:3-->C10:2)m
   2,4,7-decatrienoylcoa + proton + NADPH(4-) → 3,7-decadienoylcoa + NADP(3-)  (mitochondrion)
   Genes: HGNC:2753

184. isomerization(C10:2)m
   3,7-decadienoylcoa → 2,7-decadienoylcoa  (mitochondrion)
   Genes: HGNC:2703

185. fatty acid beta oxidation(C10:2-->C8:1)m
   2,7-decadienoylcoa + coenzyme A(4-) + water + NAD(1-) → acetyl-CoA(4-) + proton + NADH(2-) + 5-octenoylcoa  (mitochondrion)
   Genes: HGNC:3151 and HGNC:4799 and HGNC:83

186. fatty acid beta oxidation(C8:1-->C6:1)m
   coenzyme A(4-) + FAD + water + NAD(1-) + 5-octenoylcoa → acetyl-CoA(4-) + FADH2(2-) + proton + 3-hexenoylcoa + NADH(2-)  (mitochondrion)
   Genes: HGNC:3151 and HGNC:4799 and HGNC:83 and HGNC:89

187. isomerization(C6:1)m
   4 proton + 3-hexenoylcoa → trans-hex-2-enoyl-CoA  (mitochondrion)
   Genes: HGNC:2703

188. fatty acid beta oxidation(C6:1-->C4:0)m
   coenzyme A(4-) + water + trans-hex-2-enoyl-CoA + NAD(1-) → acetyl-CoA(4-) + butyryl-CoA(4-) + 5 proton + NADH(2-)  (mitochondrion)
   Genes: HGNC:3151 and HGNC:4799 and HGNC:83

189. Beta oxidation of fatty acid
   coenzyme A(4-) + FAD + water + NAD(1-) + (6Z,9Z,12Z,15Z)-octadecatetraenoyl-CoA(4-) → acetyl-CoA(4-) + C16:4 fatty acyl-coa, derived from C18:4 + FADH2(2-) + proton + NADH(2-)  (mitochondrion)
   Genes: (HGNC:21497 and HGNC:4801 and HGNC:4803) or (HGNC:4801 and HGNC:4803 and HGNC:88) or (HGNC:4801 and HGNC:4803 and HGNC:89) or (HGNC:4801 and HGNC:4803 and HGNC:92)

190. Beta oxidation of fatty acid
   C16:4 fatty acyl-coa, derived from C18:4 + coenzyme A(4-) + FAD + water + NAD(1-) + NADPH(4-) → acetyl-CoA(4-) + C14:3 fatty acyl-coa, derived from C18:3 + FADH2(2-) + NADH(2-) + NADP(3-)  (mitochondrion)
   Genes: (HGNC:14601 and HGNC:21497 and HGNC:2753 and HGNC:4801 and HGNC:4803) or (HGNC:14601 and HGNC:2753 and HGNC:4801 and HGNC:4803 and HGNC:88) or (HGNC:14601 and HGNC:2753 and HGNC:4801 and HGNC:4803 and HGNC:89) or (HGNC:14601 and HGNC:2753 and HGNC:4801 and HGNC:4803 and HGNC:92) or (HGNC:21497 and HGNC:2703 and HGNC:2753 and HGNC:4801 and HGNC:4803) or (HGNC:2703 and HGNC:2753 and HGNC:4801 and HGNC:4803 and HGNC:88) or (HGNC:2703 and HGNC:2753 and HGNC:4801 and HGNC:4803 and HGNC:89) or (HGNC:2703 and HGNC:2753 and HGNC:4801 and HGNC:4803 and HGNC:92)

191. Beta oxidation of fatty acid
   C14:3 fatty acyl-coa, derived from C18:3 + coenzyme A(4-) + FAD + water + NAD(1-) → acetyl-CoA(4-) + C12:3 fatty acyl-coa, derived from C18:3 + FADH2(2-) + proton + NADH(2-)  (mitochondrion)
   Genes: (HGNC:21497 and HGNC:4801 and HGNC:4803) or (HGNC:4801 and HGNC:4803 and HGNC:88) or (HGNC:4801 and HGNC:4803 and HGNC:89) or (HGNC:4801 and HGNC:4803 and HGNC:92)

192. Beta oxidation of fatty acid
   C12:3 fatty acyl-coa, derived from C18:3 + coenzyme A(4-) + water + NAD(1-) → acetyl-CoA(4-) + C10:2 fatty acyl-coa, derived from C18:3 + proton + NADH(2-)  (mitochondrion)
   Genes: (HGNC:14601 and HGNC:4801 and HGNC:4803) or (HGNC:2703 and HGNC:4801 and HGNC:4803)

193. Beta oxidation of fatty acid
   C10:2 fatty acyl-coa, derived from C18:3 + coenzyme A(4-) + FAD + water + NAD(1-) + NADPH(4-) → acetyl-CoA(4-) + cis-3-octenoyl-CoA(4-) + FADH2(2-) + NADH(2-) + NADP(3-)  (mitochondrion)
   Genes: (HGNC:14601 and HGNC:2753 and HGNC:4801 and HGNC:4803 and HGNC:88) or (HGNC:14601 and HGNC:2753 and HGNC:4801 and HGNC:4803 and HGNC:89) or (HGNC:14601 and HGNC:2753 and HGNC:4801 and HGNC:4803 and HGNC:92) or (HGNC:2703 and HGNC:2753 and HGNC:4801 and HGNC:4803 and HGNC:88) or (HGNC:2703 and HGNC:2753 and HGNC:4801 and HGNC:4803 and HGNC:89) or (HGNC:2703 and HGNC:2753 and HGNC:4801 and HGNC:4803 and HGNC:92)

194. Beta oxidation of fatty acid
   cis-3-octenoyl-CoA(4-) + coenzyme A(4-) + FAD + water + NAD(1-) → acetyl-CoA(4-) + (Z)-hex-3-enoyl-CoA(4-) + FADH2(2-) + proton + NADH(2-)  (mitochondrion)
   Genes: (HGNC:4801 and HGNC:4803 and HGNC:88) or (HGNC:4801 and HGNC:4803 and HGNC:89)

195. Beta oxidation of fatty acid
   (Z)-hex-3-enoyl-CoA(4-) + coenzyme A(4-) + water + NAD(1-) → acetyl-CoA(4-) + butyryl-CoA(4-) + proton + NADH(2-)  (mitochondrion)
   Genes: (HGNC:14601 and HGNC:4801 and HGNC:4803) or (HGNC:2703 and HGNC:4801 and HGNC:4803)

196. Beta oxidation of long chain fatty acid
   (7Z,10Z,13Z,16Z)-docosatetraenoyl-CoA(4-) + coenzyme A(4-) + FAD + water + NAD(1-) → acetyl-CoA(4-) + arachidonoyl-CoA(4-) + FADH2(2-) + proton + NADH(2-)  (mitochondrion)
   Genes: (HGNC:21497 and HGNC:4801 and HGNC:4803) or (HGNC:30211 and HGNC:4801 and HGNC:4803) or (HGNC:4801 and HGNC:4803 and HGNC:88) or (HGNC:4801 and HGNC:4803 and HGNC:92)

197. Beta oxidation of long chain fatty acid
   arachidonoyl-CoA(4-) + coenzyme A(4-) + FAD + water + NAD(1-) → acetyl-CoA(4-) + C18:4 fatty acyl-coa + FADH2(2-) + proton + NADH(2-)  (mitochondrion)
   Genes: (HGNC:21497 and HGNC:4801 and HGNC:4803) or (HGNC:30211 and HGNC:4801 and HGNC:4803) or (HGNC:4801 and HGNC:4803 and HGNC:88) or (HGNC:4801 and HGNC:4803 and HGNC:92)

198. Beta oxidation of long chain fatty acid
   C18:4 fatty acyl-coa + coenzyme A(4-) + water + NAD(1-) → acetyl-CoA(4-) + C16:3 fatty acyl-coa, derived from C18:3 + proton + NADH(2-)  (mitochondrion)
   Genes: (HGNC:14601 and HGNC:4801 and HGNC:4803) or (HGNC:2703 and HGNC:4801 and HGNC:4803)

199. Beta oxidation of fatty acid
   2 coenzyme A(4-) + docosa-4,7,10,13,16-pentaenoyl coenzyme A + 2 water + 2 NAD(1-) → 2 acetyl-CoA(4-) + 2 proton + gamma-linolenoyl-CoA(4-) + 2 NADH(2-)  (mitochondrion)
   Genes: HGNC:89 or HGNC:90

200. Beta oxidation of long chain fatty acid
   coenzyme A(4-) + docosa-4,7,10,13,16-pentaenoyl coenzyme A + water + NAD(1-) + dioxygen → acetyl-CoA(4-) + hydrogen peroxide + proton + NADH(2-) + (5Z,8Z,11Z,14Z,17Z)-icosapentaenoyl-CoA(4-)  (mitochondrion)
   Genes: HGNC:89 or HGNC:90

201. fatty acid beta oxidation(C20:5-->C18:5)m
   coenzyme A(4-) + FAD + water + NAD(1-) + (5Z,8Z,11Z,14Z,17Z)-icosapentaenoyl-CoA(4-) → 3,6,9,12,15-octadecapentenoylcoa + acetyl-CoA(4-) + FADH2(2-) + proton + NADH(2-)  (mitochondrion)
   Genes: HGNC:4801 and HGNC:4803 and HGNC:92

202. isomerization(C18:5)m
   3,6,9,12,15-octadecapentenoylcoa → 2,6,9,12,15-octadecapentenoylcoa  (mitochondrion)
   Genes: HGNC:2703

203. fatty acid beta oxidation(C18:5-->C16:4)m
   2,6,9,12,15-octadecapentenoylcoa + coenzyme A(4-) + water + NAD(1-) → 4,7,10,13-hexadecatetraenoylcoa + acetyl-CoA(4-) + proton + NADH(2-)  (mitochondrion)
   Genes: HGNC:4801 and HGNC:4803 and HGNC:92

204. Beta oxidation of fatty acid
   coenzyme A(4-) + FAD + water + NAD(1-) + (5Z,8Z,11Z,14Z,17Z)-icosapentaenoyl-CoA(4-) → acetyl-CoA(4-) + C18:5 fatty acyl-coa, derived from C20:5 + FADH2(2-) + proton + NADH(2-)  (mitochondrion)
   Genes: (HGNC:21497 and HGNC:4801 and HGNC:4803) or (HGNC:30211 and HGNC:4801 and HGNC:4803) or (HGNC:4801 and HGNC:4803 and HGNC:88) or (HGNC:4801 and HGNC:4803 and HGNC:92)

205. Beta oxidation of fatty acid
   C18:5 fatty acyl-coa, derived from C20:5 + coenzyme A(4-) + water + NAD(1-) → acetyl-CoA(4-) + C16:4 fatty acyl-coa, derived from C18:4 + proton + NADH(2-)  (mitochondrion)
   Genes: (HGNC:14601 and HGNC:4801 and HGNC:4803) or (HGNC:2703 and HGNC:4801 and HGNC:4803)

206. Beta oxidation of long chain fatty acid
   docosahexaenoyl-CoA(4-) + coenzyme A(4-) + FAD + water + NAD(1-) + NADPH(4-) → acetyl-CoA(4-) + FADH2(2-) + NADH(2-) + NADP(3-) + (5Z,8Z,11Z,14Z,17Z)-icosapentaenoyl-CoA(4-)  (mitochondrion)
   Genes: (HGNC:14601 and HGNC:21497 and HGNC:2753 and HGNC:4801 and HGNC:4803) or (HGNC:14601 and HGNC:2753 and HGNC:30211 and HGNC:4801 and HGNC:4803) or (HGNC:14601 and HGNC:2753 and HGNC:4801 and HGNC:4803 and HGNC:88) or (HGNC:14601 and HGNC:2753 and HGNC:4801 and HGNC:4803 and HGNC:92) or (HGNC:21497 and HGNC:2703 and HGNC:2753 and HGNC:4801 and HGNC:4803) or (HGNC:2703 and HGNC:2753 and HGNC:30211 and HGNC:4801 and HGNC:4803) or (HGNC:2703 and HGNC:2753 and HGNC:4801 and HGNC:4803 and HGNC:88) or (HGNC:2703 and HGNC:2753 and HGNC:4801 and HGNC:4803 and HGNC:92)

207. Octanoyl-CoA:L-carnitine O-octanoyltransferase EC:2.3.1.137
   O-octanoyl-L-carnitine + coenzyme A(4-) → (R)-carnitine + octanoyl-CoA(4-)  (mitochondrion)

208. Hexanoyl-CoA:acetyl-CoA C-acyltransferase Fatty acid elongation in mitochondria / Fatty acid metabolism EC:2.3.1.16
   3-oxooctanoyl-CoA + coenzyme A(4-) → acetyl-CoA(4-) + 4 proton + hexanoyl-CoA(4-)  (mitochondrion)
   Genes: (HGNC:4803 and HGNC:82) or (HGNC:4803 and HGNC:83)

209. hexanoyl(n-C6:0)-CoA transport
   hexanoyl-CoA(4-) [mitochondrion] → hexanoyl-CoA(4-) [cytoplasm]
   Genes: HGNC:2690

210. Beta oxidation of med/long chain fatty acid
   coenzyme A(4-) + FAD + water + hexanoyl-CoA(4-) + NAD(1-) → acetyl-CoA(4-) + butyryl-CoA(4-) + FADH2(2-) + proton + NADH(2-)  (mitochondrion)
   Genes: (HGNC:4801 and HGNC:4803 and HGNC:88) or (HGNC:4801 and HGNC:4803 and HGNC:89) or (HGNC:4801 and HGNC:4803 and HGNC:90) or (HGNC:4801 and HGNC:4803 and HGNC:91)

211. fatty acid beta oxidation(C11-->C9)m
   coenzyme A(4-) + FAD + water + 3 proton + NAD(1-) + undecanoylcoa → acetyl-CoA(4-) + FADH2(2-) + NADH(2-) + nonanoyl-CoA  (mitochondrion)
   Genes: HGNC:3151 and HGNC:4799 and HGNC:83 and HGNC:89

212. fatty acid beta oxidation(C9-->C7)m
   coenzyme A(4-) + FAD + water + NAD(1-) + nonanoyl-CoA → acetyl-CoA(4-) + FADH2(2-) + proton + heptanoyl-CoA + NADH(2-)  (mitochondrion)
   Genes: HGNC:3151 and HGNC:4799 and HGNC:83 and HGNC:89

213. fatty acid beta oxidation(C7-->C5)m
   coenzyme A(4-) + FAD + water + heptanoyl-CoA + NAD(1-) → acetyl-CoA(4-) + FADH2(2-) + proton + NADH(2-) + pentanoyl-CoA  (mitochondrion)
   Genes: HGNC:3151 and HGNC:4799 and HGNC:83 and HGNC:89

214. fatty acid beta oxidation(C5-->C3)m
   coenzyme A(4-) + FAD + water + NAD(1-) + pentanoyl-CoA → acetyl-CoA(4-) + FADH2(2-) + 5 proton + NADH(2-) + propionyl-CoA(4-)  (mitochondrion)
   Genes: HGNC:3151 and HGNC:4799 and HGNC:83 and HGNC:90

215. fatty acid beta oxidation(C12:1-->C10:1)m
   coenzyme A(4-) + 5-dodecenoylcoa + FAD + water + NAD(1-) → acetyl-CoA(4-) + trans-dec-3-enoyl-CoA(4-) + FADH2(2-) + proton + NADH(2-)  (mitochondrion)
   Genes: HGNC:3151 and HGNC:4799 and HGNC:83 and HGNC:89

216. fatty acid beta oxidation(C13-->C11)m
   coenzyme A(4-) + FAD + water + NAD(1-) + tridecanoylcoa → acetyl-CoA(4-) + FADH2(2-) + proton + NADH(2-) + undecanoylcoa  (mitochondrion)
   Genes: HGNC:4801 and HGNC:4803 and HGNC:92

217. fatty acid beta oxidation(C14:1-->C12:1)m
   coenzyme A(4-) + FAD + water + NAD(1-) + 7-tetradecenoylcoa → acetyl-CoA(4-) + 5-dodecenoylcoa + FADH2(2-) + proton + NADH(2-)  (mitochondrion)
   Genes: HGNC:4801 and HGNC:4803 and HGNC:92

218. fatty acid beta oxidation(C15-->C13)m
   coenzyme A(4-) + FAD + water + NAD(1-) + pentadecanoyl Coenzyme A → acetyl-CoA(4-) + FADH2(2-) + proton + NADH(2-) + tridecanoylcoa  (mitochondrion)
   Genes: HGNC:4801 and HGNC:4803 and HGNC:92

219. fatty acid beta oxidation(C16:2-->C14:2)m
   coenzyme A(4-) + FAD + water + 7,10-hexadecadienoylcoa + NAD(1-) → acetyl-CoA(4-) + FADH2(2-) + proton + NADH(2-) + (3E,5Z)-tetradecadienoyl-CoA(4-)  (mitochondrion)
   Genes: HGNC:4801 and HGNC:4803 and HGNC:92

220. fatty acid beta oxidation(C16:3-->C14:3)m
   coenzyme A(4-) + FAD + water + 7,10,13-hexadecatrienoylcoa + NAD(1-) → 5,8,11-tetradecatrienoylcoa + acetyl-CoA(4-) + FADH2(2-) + proton + NADH(2-)  (mitochondrion)
   Genes: HGNC:4801 and HGNC:4803 and HGNC:92

221. fatty acid beta oxidation(C18:2-->C16:2)m
   coenzyme A(4-) + FAD + water + linoleoyl-CoA + NAD(1-) → acetyl-CoA(4-) + FADH2(2-) + proton + 7,10-hexadecadienoylcoa + NADH(2-)  (mitochondrion)
   Genes: HGNC:4801 and HGNC:4803 and HGNC:92

222. fatty acid beta oxidation(C18:3-->C16:3)m
   coenzyme A(4-) + FAD + water + alpha-linolenoyl-CoA + NAD(1-) → acetyl-CoA(4-) + FADH2(2-) + proton + 7,10,13-hexadecatrienoylcoa + NADH(2-)  (mitochondrion)
   Genes: HGNC:4801 and HGNC:4803 and HGNC:92

223. fatty acid beta oxidation (C18:4-->C16:3)m
   2,6,9,12-octadecatetraenoylcoa + coenzyme A(4-) + water + NAD(1-) → 4,7,10-hexadecatrienoylcoa + acetyl-CoA(4-) + proton + NADH(2-)  (mitochondrion)
   Genes: HGNC:4801 and HGNC:4803

224. fatty acid beta oxidation(C20:4-->C18:4)m
   coenzyme A(4-) + 5,8,11,14-eicosatetraenoylcoa + FAD + water + NAD(1-) → 3,6,9,12-octadecatetraenoylcoa + acetyl-CoA(4-) + FADH2(2-) + proton + NADH(2-)  (mitochondrion)
   Genes: HGNC:4801 and HGNC:4803 and HGNC:92

225. isomerization of (C18:4)m
   3,6,9,12-octadecatetraenoylcoa → 2,6,9,12-octadecatetraenoylcoa  (mitochondrion)
   Genes: HGNC:2703

226. fatty acid beta oxidation(C22:5-->C20:4)m
   2,7,10,13,16-docosapentenoylcoa + coenzyme A(4-) + water + NAD(1-) → acetyl-CoA(4-) + 5,8,11,14-eicosatetraenoylcoa + proton + NADH(2-)  (mitochondrion)
   Genes: HGNC:4801 and HGNC:4803

227. fatty acid beta oxidation(C22:6-->C20:5)m
   2,7,10,13,16,19-docosahexenoylcoa + coenzyme A(4-) + water + NAD(1-) → acetyl-CoA(4-) + proton + NADH(2-) + (5Z,8Z,11Z,14Z,17Z)-icosapentaenoyl-CoA(4-)  (mitochondrion)
   Genes: HGNC:4801 and HGNC:4803 and HGNC:92

228. fatty acid beta oxidation trans(C16:2-->C14:2)m
   coenzyme A(4-) + FAD + water + NAD(1-) + trans7,10-hexadecadienoylcoa → acetyl-CoA(4-) + FADH2(2-) + proton + NADH(2-) + (3E,5Z)-tetradecadienoyl-CoA(4-)  (mitochondrion)
   Genes: HGNC:4801 and HGNC:4803 and HGNC:92

229. fatty acid beta oxidation trans(C18:2-->C16:2)m
   coenzyme A(4-) + FAD + water + linoelaidyl coenzyme A + NAD(1-) → acetyl-CoA(4-) + FADH2(2-) + proton + NADH(2-) + trans7,10-hexadecadienoylcoa  (mitochondrion)
   Genes: HGNC:4801 and HGNC:4803 and HGNC:92

230. fatty acid beta oxidation(C16:2-->C16:2OH)m
   FAD + water + trans7,10-hexadecadienoylcoa → 3-hydroxy trans7,10-hexadecadienoylcoa + FADH2(2-)  (mitochondrion)
   Genes: HGNC:4801 and HGNC:92

231. transport of 3-hydroxy trans7,10-hexadecadienoylcoa from mitochondria into cytosol
   3-hydroxy trans7,10-hexadecadienoylcoa [mitochondrion] ⇌ 3-hydroxy trans7,10-hexadecadienoylcoa [cytoplasm]
   Genes: HGNC:2690

232. Beta oxidation of fatty acid
   C10:1 fatty acyl-coa, derived from C18:2 + coenzyme A(4-) + FAD + water + NAD(1-) + NADPH(4-) → acetyl-CoA(4-) + FADH2(2-) + NADH(2-) + NADP(3-) + octanoyl-CoA(4-)  (mitochondrion)
   Genes: (HGNC:14601 and HGNC:2753 and HGNC:4801 and HGNC:4803 and HGNC:88) or (HGNC:14601 and HGNC:2753 and HGNC:4801 and HGNC:4803 and HGNC:89) or (HGNC:14601 and HGNC:2753 and HGNC:4801 and HGNC:4803 and HGNC:92) or (HGNC:2703 and HGNC:2753 and HGNC:4801 and HGNC:4803 and HGNC:88) or (HGNC:2703 and HGNC:2753 and HGNC:4801 and HGNC:4803 and HGNC:89) or (HGNC:2703 and HGNC:2753 and HGNC:4801 and HGNC:4803 and HGNC:92)

233. (S)-Hydroxyoctanoyl-CoA hydro-lyase Fatty acid elongation in mitochondria / Fatty acid metabolism EC:4.2.1.17
   trans-oct-2-enoyl-CoA + water → (S)-3-hydroxyoctanoyl-CoA  (mitochondrion)
   Genes: HGNC:3151 and HGNC:3247 and HGNC:4801

234. (S)-Hydroxyoctanoyl-CoA:NAD+ oxidoreductase Fatty acid elongation in mitochondria / Fatty acid metabolism EC:1.1.1.211
   (S)-3-hydroxyoctanoyl-CoA + NAD(1-) → 3-oxooctanoyl-CoA + proton + NADH(2-)  (mitochondrion)
   Genes: HGNC:4799 or (HGNC:4801 and HGNC:4803)

235. RE2999
   trans-2-cis,cis-5,8-tetradecatrienoyl-CoA ⇌ (3E,5Z,8Z)-tetradecatrienoyl-CoA  (mitochondrion)
   Genes: HGNC:14601 or HGNC:2703 or HGNC:3247

236. RE3000
   (3E,5Z,8Z)-tetradecatrienoyl-CoA ⇌ trans-2-cis,cis-4,8-tetradecatrienoyl-CoA  (mitochondrion)
   Genes: HGNC:3149

237. RE2998
   cis,cis-myristo-5,8-dienoyl-CoA + dioxygen → trans-2-cis,cis-5,8-tetradecatrienoyl-CoA + hydrogen peroxide  (mitochondrion)
   Genes: HGNC:119

238. RE2992
   3Z,7Z,10Z-hexadecatrienoyl-CoA ⇌ trans,cis,cis-2,7,10-hexadecatrienoyl-CoA  (mitochondrion)
   Genes: HGNC:14601 or HGNC:2703 or HGNC:3247

239. fatty acid beta oxidation(C14:1-->C14:1OH)m
   FAD + water + 7-tetradecenoylcoa → 3-hydroxy tetradecenoyl-7-coa + FADH2(2-)  (mitochondrion)
   Genes: HGNC:4801 and HGNC:92

240. transport of 3-hydroxytetradecenoyl coa from mitochondria into cytosol
   3-hydroxy tetradecenoyl-7-coa [mitochondrion] ⇌ 3-hydroxy tetradecenoyl-7-coa [cytoplasm]
   Genes: HGNC:2690

241. (5-Glutamyl)-peptide:amino-acid 5-glutamyltransferase Arachidonic acid metabolism EC:2.3.2.2, EC 3.4.19.14
   water + leukotriene C4(2-) ⇌ L-glutamate(1-) + leukotriene D4  (cytoplasm)
   Genes: HGNC:4250 or HGNC:4251 or HGNC:4260 or HGNC:26891 or HGNC:4259 or HGNC:16437 or HGNC:18596 or HGNC:33426

242. (S)-3-Hydroxyhexadecanoyl-CoA:NAD+ oxidoreductase Fatty acid elongation in mitochondria / Fatty acid metabolism EC:1.1.1.35 EC:1.1.1.211
   (S)-3-hydroxypalmitoyl-CoA(4-) + NAD(1-) → 3-oxopalmitoyl-CoA(4-) + proton + NADH(2-)  (peroxisome)
   Genes: HGNC:3247 or HGNC:5213

243. RE0512
   (3S)-3-hydroxylinoleoyl-CoA + NAD(1-) ⇌ 3-oxolinoleoyl-CoA + proton + NADH(2-)  (peroxisome)
   Genes: HGNC:3247 or HGNC:5213

244. RE1531
   3-oxolinoleoyl-CoA + coenzyme A(4-) ⇌ cis,cis-palmito-7,10-dienoyl-CoA + acetyl-CoA(4-)  (peroxisome)
   Genes: HGNC:82

245. RE1517
   cis,cis-palmito-7,10-dienoyl-CoA + FAD ⇌ trans,cis,cis-2,7,10-hexadecatrienoyl-CoA + FADH2(2-)  (peroxisome)

246. RE1522
   trans,cis,cis-2,7,10-hexadecatrienoyl-CoA + water ⇌ (3S)-3-hydroxy-cis,cis-palmito-7,10-dienoyl-CoA  (peroxisome)
   Genes: HGNC:3247

247. RE1525
   (3S)-3-hydroxy-cis,cis-palmito-7,10-dienoyl-CoA + NAD(1-) ⇌ 3-oxo-cis,cis-7,10-hexadecadienoyl-CoA + proton + NADH(2-)  (peroxisome)
   Genes: HGNC:3247 or HGNC:5213

248. RE1532
   3-oxo-cis,cis-7,10-hexadecadienoyl-CoA + coenzyme A(4-) ⇌ cis,cis-myristo-5,8-dienoyl-CoA + acetyl-CoA(4-)  (peroxisome)
   Genes: HGNC:82

249. RE1518
   cis,cis-myristo-5,8-dienoyl-CoA + FAD ⇌ trans-2-cis,cis-5,8-tetradecatrienoyl-CoA + FADH2(2-)  (peroxisome)

250. RE1521
   trans-2-cis,cis-5,8-tetradecatrienoyl-CoA + water ⇌ 3(S)-hydroxy-5Z,8Z-tetradecadienoyl-CoA  (peroxisome)
   Genes: HGNC:3247

251. RE1526
   3(S)-hydroxy-5Z,8Z-tetradecadienoyl-CoA + NAD(1-) ⇌ 3-oxo-cis,cis-5,8-tetradecadienoyl-CoA + proton + NADH(2-)  (peroxisome)
   Genes: HGNC:3247 or HGNC:5213

252. RE1533
   3-oxo-cis,cis-5,8-tetradecadienoyl-CoA + coenzyme A(4-) + 4 proton ⇌ (3Z,6Z)-dodecadienoyl-CoA + acetyl-CoA(4-)  (peroxisome)
   Genes: HGNC:82

253. RE1573
   (3Z,6Z)-dodecadienoyl-CoA ⇌ (2-trans,6-cis)-dodeca-2,6-dienoyl-CoA  (peroxisome)
   Genes: HGNC:14601 or HGNC:5213

254. RE1520
   water + (2-trans,6-cis)-dodeca-2,6-dienoyl-CoA ⇌ (3S)-3-hydroxydodec-cis-6-enoyl-CoA + 4 proton  (peroxisome)
   Genes: HGNC:3247

255. RE1527
   (3S)-3-hydroxydodec-cis-6-enoyl-CoA + NAD(1-) ⇌ 3-oxolaur-6-cis-enoyl-CoA + proton + NADH(2-)  (peroxisome)
   Genes: HGNC:3247 or HGNC:5213

256. RE1534
   3-oxolaur-6-cis-enoyl-CoA + coenzyme A(4-) + 4 proton ⇌ acetyl-CoA(4-) + cis-dec-4-enoyl-CoA  (peroxisome)
   Genes: HGNC:82

257. RE2988
   3-oxo-dihomo-gama-linolenoyl-CoA + coenzyme A(4-) ⇌ acetyl-CoA(4-) + gamma-linolenoyl-CoA(4-)  (peroxisome)
   Genes: HGNC:82

258. RE2989
   3-oxo-6Z,9Z,12Z-octadecatrienoyl-CoA + coenzyme A(4-) ⇌ 4Z,7Z,10Z-hexadecatrienoyl-CoA + acetyl-CoA(4-)  (peroxisome)
   Genes: HGNC:82

259. RE2994
   4Z,7Z,10Z-hexadecatrienoyl-CoA + dioxygen → 2E,4Z,7Z,10Z-hexadecatetraenoyl-CoA + hydrogen peroxide  (peroxisome)
   Genes: HGNC:119 or HGNC:120 or HGNC:121

260. RE2993
   2E,4Z,7Z,10Z-hexadecatetraenoyl-CoA + proton + NADPH(4-) ⇌ 3Z,7Z,10Z-hexadecatrienoyl-CoA + NADP(3-)  (peroxisome)
   Genes: HGNC:2754

261. RE2992
   3Z,7Z,10Z-hexadecatrienoyl-CoA ⇌ trans,cis,cis-2,7,10-hexadecatrienoyl-CoA  (peroxisome)
   Genes: HGNC:14601 or HGNC:3247

262. RE2996
   2-trans-cis,cis,cis,cis-4,8,11,14-eicosapentaenoyl-CoA + proton + NADPH(4-) ⇌ trans-3-cis-8,11,14-eicosatetraenoyl-CoA + NADP(3-)  (peroxisome)
   Genes: HGNC:2754

263. RE3002
   trans-2-cis,cis,cis-8,11,14-eicosatetraenoyl-CoA ⇌ trans-3-cis-8,11,14-eicosatetraenoyl-CoA  (peroxisome)
   Genes: HGNC:14601 or HGNC:3247

264. fatty acid alpha oxidation(2-Hydroxyphytanoyl-CoA)(nadp)x
   water + NADP(3-) + 2-hydroxyphytanoyl-CoA(4-) → formyl-CoA(4-) + 2 proton + NADPH(4-) + pristanic acid  (peroxisome)
   Genes: HGNC:17856 and HGNC:403

265. fatty acid beta oxidation(C10:2-->C10:1)x
   (2-trans,4-cis)-deca-2,4-dienoyl-CoA + NADPH(4-) → trans-dec-3-enoyl-CoA(4-) + 3 proton + NADP(3-)  (peroxisome)
   Genes: HGNC:2754

266. isomerization(C10:1)x
   trans-dec-3-enoyl-CoA(4-) → trans-dec-2-enoyl-CoA(4-)  (peroxisome)
   Genes: HGNC:14601 or HGNC:3247

267. fatty acid beta oxidation(C10:1-->C8:0)x
   coenzyme A(4-) + trans-dec-2-enoyl-CoA(4-) + water + NAD(1-) → acetyl-CoA(4-) + proton + NADH(2-) + octanoyl-CoA(4-)  (peroxisome)
   Genes: HGNC:3247 and HGNC:5213 and HGNC:82

268. RE3158
   3-oxo-all-cis-6,9,12,15,18-tetracosapentaenoyl-CoA + coenzyme A(4-) ⇌ Adrenoyl-CoA + acetyl-CoA(4-)  (peroxisome)
   Genes: HGNC:82

269. RE2987
   3(S)-hydroxy-dihomo-gama-linolenoyl-CoA + NAD(1-) ⇌ 3-oxo-dihomo-gama-linolenoyl-CoA + proton + NADH(2-)  (peroxisome)
   Genes: HGNC:3247 or HGNC:5213

270. RE2991
   3(S)-hydroxy-6Z,9Z,12Z-octadecatrienoyl-CoA + NAD(1-) ⇌ 3-oxo-6Z,9Z,12Z-octadecatrienoyl-CoA + proton + NADH(2-)  (peroxisome)
   Genes: HGNC:3247 or HGNC:5213

271. RE3076
   water + NAD(1-) + Pristanal c ⇌ 2 proton + NADH(2-) + pristanic acid  (peroxisome)

272. RE3082
   3(R)-hydroxy-pristanoyl-CoA + NAD(1-) ⇌ 3-oxopristanoyl-CoA(4-) + proton + NADH(2-)  (peroxisome)
   Genes: HGNC:3247 or HGNC:5213

273. RE3156
   3(S)-hydroxy-tetracosa-6,9,12,15,18-all-cis-pentaenoyl-CoA + NAD(1-) ⇌ 3-oxo-all-cis-6,9,12,15,18-tetracosapentaenoyl-CoA + proton + NADH(2-)  (peroxisome)
   Genes: HGNC:3247 or HGNC:5213

274. fatty acid activation(C15)x
   ATP(4-) + coenzyme A(4-) + pristanic acid → AMP(2-) + diphosphate(3-) + pristanoyl-CoA  (peroxisome)
   Genes: HGNC:10996

275. RE3074
   (2R,6S,10S)-pristanate + ATP(4-) + coenzyme A(4-) ⇌ (2S)-pristanoyl-CoA + AMP(2-) + diphosphate(3-)  (peroxisome)
   Genes: HGNC:10996 or HGNC:16496 or HGNC:16526 or HGNC:3569 or HGNC:3570 or HGNC:3571

276. fatty acid beta oxidation(C15br-->C13br)x
   coenzyme A(4-) + water + NAD(1-) + dioxygen + pristanoyl-CoA → hydrogen peroxide + proton + NADH(2-) + propionyl-CoA(4-) + 4,8,12-trimethyltridecanoyl-CoA(4-)  (peroxisome)
   Genes: HGNC:121 and HGNC:3247 and HGNC:5213 and HGNC:82

277. fatty acid beta oxidation(C13br-->C11br)x
   coenzyme A(4-) + water + NAD(1-) + dioxygen + 4,8,12-trimethyltridecanoyl-CoA(4-) → acetyl-CoA(4-) + hydrogen peroxide + proton + NADH(2-) + 2,6,10-trimethyl undecanoylcoa  (peroxisome)
   Genes: HGNC:121 and HGNC:3247 and HGNC:5213 and HGNC:82

278. fatty acid beta oxidation(C11br-->C9br)x
   coenzyme A(4-) + water + NAD(1-) + dioxygen + 2,6,10-trimethyl undecanoylcoa → 4,8 dimethylnonanoyl-CoA + hydrogen peroxide + proton + NADH(2-) + propionyl-CoA(4-)  (peroxisome)
   Genes: HGNC:121 and HGNC:3247 and HGNC:5213 and HGNC:82

279. Peroxisomal lumped long chain fatty acid oxidation
   coenzyme A(4-) + water + NAD(1-) + dioxygen + pristanoyl-CoA → C13 (trimethyl) fatty acyl-coa + hydrogen peroxide + proton + NADH(2-) + propionyl-CoA(4-)  (peroxisome)
   Genes: (HGNC:10606 and HGNC:121 and HGNC:2754 and (HGNC:3247 or HGNC:5213)) or (HGNC:121 and HGNC:2754 and (HGNC:3247 or HGNC:5213) and HGNC:82)

280. Peroxisomal lumped long chain fatty acid oxidation
   C13 (trimethyl) fatty acyl-coa + coenzyme A(4-) + water + NAD(1-) + dioxygen → acetyl-CoA(4-) + C11 (trimethyl) fatty acyl-coa + hydrogen peroxide + proton + NADH(2-)  (peroxisome)
   Genes: (HGNC:10606 and HGNC:121 and HGNC:2754 and (HGNC:3247 or HGNC:5213)) or (HGNC:121 and HGNC:2754 and (HGNC:3247 or HGNC:5213) and HGNC:82)

281. Peroxisomal lumped long chain fatty acid oxidation
   C11 (trimethyl) fatty acyl-coa + coenzyme A(4-) + water + NAD(1-) + dioxygen → 4,8 dimethylnonanoyl-CoA + hydrogen peroxide + proton + NADH(2-) + propionyl-CoA(4-)  (peroxisome)
   Genes: (HGNC:10606 and HGNC:121 and HGNC:2754 and (HGNC:3247 or HGNC:5213)) or (HGNC:121 and HGNC:2754 and (HGNC:3247 or HGNC:5213) and HGNC:82)

282. Octanoyl-CoA:L-carnitine O-octanoyltransferase EC:2.3.1.137
   (R)-carnitine + octanoyl-CoA(4-) → O-octanoyl-L-carnitine + coenzyme A(4-)  (peroxisome)
   Genes: HGNC:2366

283. Palmitoyl-CoA:L-carnitine O-palmitoyltransferase Fatty acid metabolism EC:2.3.1.21
   O-malonylcarnitine + coenzyme A(4-) → (R)-carnitine + proton + malonyl-CoA(5-)  (peroxisome)
   Genes: HGNC:2342 or HGNC:2366

284. Palmitoyl-CoA:L-carnitine O-palmitoyltransferase Fatty acid metabolism EC:2.3.1.21
   (R)-carnitine + linoleoyl-CoA → coenzyme A(4-) + O-linoelaidylcarnitine  (peroxisome)

285. production of adipoyl carnitine
   adipoyl-CoA + (R)-carnitine ⇌ adipoyl carnitine + coenzyme A(4-)  (peroxisome)
   Genes: HGNC:2366

286. fatty acid beta oxidation(C10:2-->C8:1)x
   2,7-decadienoylcoa + coenzyme A(4-) + water + NAD(1-) → acetyl-CoA(4-) + proton + NADH(2-) + 5-octenoylcoa  (peroxisome)
   Genes: HGNC:3247 and HGNC:5213 and HGNC:82

287. fatty acid beta oxidation(C8:1-->C6:1)x
   coenzyme A(4-) + water + NAD(1-) + dioxygen + 5-octenoylcoa → acetyl-CoA(4-) + hydrogen peroxide + proton + 3-hexenoylcoa + NADH(2-)  (peroxisome)
   Genes: HGNC:119 and HGNC:3247 and HGNC:5213 and HGNC:82

288. isomerization(C6:1)x
   4 proton + 3-hexenoylcoa → trans-hex-2-enoyl-CoA  (peroxisome)
   Genes: HGNC:14601 or HGNC:3247

289. fatty acid beta oxidation(C6:1-->C4:0)x
   coenzyme A(4-) + water + trans-hex-2-enoyl-CoA + NAD(1-) → acetyl-CoA(4-) + butyryl-CoA(4-) + 5 proton + NADH(2-)  (peroxisome)
   Genes: HGNC:3247 and HGNC:5213 and HGNC:82

290. fatty acid beta oxidation(C10DC-->C8DC)
   coenzyme A(4-) + water + NAD(1-) + dioxygen + sebacoylcoa → acetyl-CoA(4-) + hydrogen peroxide + proton + NADH(2-) + suberylcoa  (peroxisome)
   Genes: HGNC:119 and HGNC:3247 and HGNC:5213 and HGNC:82

291. fatty acid beta oxidation(C8DC-->C6DC)x
   coenzyme A(4-) + water + NAD(1-) + dioxygen + suberylcoa → acetyl-CoA(4-) + adipoyl-CoA + hydrogen peroxide + proton + NADH(2-)  (peroxisome)
   Genes: HGNC:119 and HGNC:3247 and HGNC:5213 and HGNC:82

292. fatty acid beta oxidation(C6DC-->C4DC)x
   adipoyl-CoA + coenzyme A(4-) + water + NAD(1-) + dioxygen → acetyl-CoA(4-) + hydrogen peroxide + proton + NADH(2-) + succinyl-CoA(5-)  (peroxisome)
   Genes: HGNC:119 and HGNC:3247 and HGNC:5213 and HGNC:82

293. production of succinyl carnitine
   (R)-carnitine + succinyl-CoA(5-) ⇌ succinyl carnitine + coenzyme A(4-)  (peroxisome)
   Genes: HGNC:2366

294. fatty acid beta xoidation(C12:1-->C10)x
   coenzyme A(4-) + trans-dodec-2-enoyl-CoA(4-) + water + NAD(1-) → acetyl-CoA(4-) + decanoyl-CoA(4-) + proton + NADH(2-)  (peroxisome)
   Genes: HGNC:3247 and HGNC:5213 and HGNC:82

295. Beta oxidation of long chain fatty acid
   coenzyme A(4-) + decanoyl-CoA(4-) + water + NAD(1-) + dioxygen → acetyl-CoA(4-) + hydrogen peroxide + proton + NADH(2-) + octanoyl-CoA(4-)  (peroxisome)
   Genes: (HGNC:10606 and HGNC:119 and (HGNC:3247 or HGNC:5213)) or (HGNC:119 and (HGNC:3247 or HGNC:5213) and HGNC:82)

296. fatty acid beta oxidation(C8-->C6)x
   coenzyme A(4-) + water + NAD(1-) + dioxygen + octanoyl-CoA(4-) → acetyl-CoA(4-) + hydrogen peroxide + proton + hexanoyl-CoA(4-) + NADH(2-)  (peroxisome)
   Genes: HGNC:119 and HGNC:3247 and HGNC:5213 and HGNC:82

297. fatty acid beta oxidation(C6-->C4)x
   coenzyme A(4-) + water + hexanoyl-CoA(4-) + NAD(1-) + dioxygen → acetyl-CoA(4-) + butyryl-CoA(4-) + hydrogen peroxide + proton + NADH(2-)  (peroxisome)
   Genes: HGNC:119 and HGNC:3247 and HGNC:5213 and HGNC:82

298. fatty acid beta oxidation(C12:3-->C10:2)x
   2,6,9-dodecatrienoylcoa + coenzyme A(4-) + water + NAD(1-) → acetyl-CoA(4-) + 4,7-decadienoylcoa + proton + NADH(2-)  (peroxisome)
   Genes: HGNC:3247 and HGNC:5213 and HGNC:82

299. fatty acid beta oxidation(C10:2-->C10:3)x
   4,7-decadienoylcoa + dioxygen → 2,4,7-decatrienoylcoa + hydrogen peroxide  (peroxisome)
   Genes: HGNC:119

300. fatty acid beta oxidation(C10:3-->C10:2)x
   2,4,7-decatrienoylcoa + proton + NADPH(4-) → 3,7-decadienoylcoa + NADP(3-)  (peroxisome)
   Genes: HGNC:2754

301. isomerization(C10:2)x
   3,7-decadienoylcoa → 2,7-decadienoylcoa  (peroxisome)
   Genes: HGNC:14601 or HGNC:3247

302. fatty acid beta oxidation(C12DC-->C10DC)x
   dodecanedioylcoa + coenzyme A(4-) + water + NAD(1-) + dioxygen → acetyl-CoA(4-) + hydrogen peroxide + proton + NADH(2-) + sebacoylcoa  (peroxisome)
   Genes: HGNC:119 and HGNC:3247 and HGNC:5213 and HGNC:82

303. production of sebacoyl carnitine
   (R)-carnitine + sebacoylcoa ⇌ sebacoyl carnitine + coenzyme A(4-)  (peroxisome)
   Genes: HGNC:2366

304. production of dodecanedioyl carnitine
   dodecanedioylcoa + (R)-carnitine ⇌ dodecanedioyl carnitine + coenzyme A(4-)  (peroxisome)
   Genes: HGNC:2366

Subsystem: Fatty acid oxidation